One subsystem of bin28.fa_assembly.RAST.mdl (vicru93/Community-scale-metabolic-modelling-in-AD), a genome-scale metabolic model of an organism or community that the file does not name: 5 reactions and 6 genes.
The model file names no subsystems; reactions are grouped by the subsystem or pathway that their identifiers have in BiGG, VMH, KEGG or MetaCyc, so a group may be only a fragment of its pathway.

reaction | equation | compartment | EC | gene rule | PMID
Amylomaltase (maltotriose) | Maltose + Amylotriose ⇌ D-Glucose + Maltotetraose | cytosol | 3.2.1.20, 4.2.1.131, 2.4.1.8, 2.4.1.25 | bin28.fa_assembly.RAST.CDS.1145 and bin28.fa_assembly.RAST.CDS.1145_mRNA | -
Amylomaltase (maltotetraose) | Maltose + Maltotetraose ⇌ D-Glucose + Maltopentaose | cytosol | 3.2.1.20, 4.2.1.131, 2.4.1.8, 2.4.1.25 | bin28.fa_assembly.RAST.CDS.1145 and bin28.fa_assembly.RAST.CDS.1145_mRNA | -
Amylomaltase (maltopentaose) | Maltose + Maltopentaose ⇌ D-Glucose + Maltohexaose | cytosol | 3.2.1.20, 4.2.1.131, 2.4.1.8, 2.4.1.25 | bin28.fa_assembly.RAST.CDS.1145 and bin28.fa_assembly.RAST.CDS.1145_mRNA | -
cellobiose:phosphate alpha-D-glucosyltransferase | Phosphate + CELB ⇌ D-Glucose + Glucose-1-phosphate | cytosol | 2.4.1.20 | bin28.fa_assembly.RAST.CDS.208 and bin28.fa_assembly.RAST.CDS.208_mRNA | -
cellobiose glucohydrolase | H2O + CELB → 2 D-Glucose | cytosol | 3.2.1.74, 3.2.1.21 | bin28.fa_assembly.RAST.CDS.974_mRNA and bin28.fa_assembly.RAST.CDS.974 | -

Subsystem: Starch and sucrose metabolism